Pathway: Metabolic pathways - Escherichia coli O157:H7 EC4115 (EHEC) (part 2 of 10)
KEGG pathway ecf01100
Organism: Escherichia coli O157:H7 EC4115 (EHEC) (Prokaryotes > Bacteria > Enterobacteria > Escherichia)
Genes are placed on KEGG's reference pathway by orthology. The organism may not use every step.

## De novo purine biosynthesis, PRPP + glutamine => IMP (module M00048, complete in this genome)
8) 1-(5-Phospho-D-ribosyl)-5-amino-4-imidazolecarboxylate <=> 1-(5'-Phosphoribosyl)-5-amino-4-(N-succinocarboxamide)-imidazole. ATP + 1-(5-Phospho-D-ribosyl)-5-amino-4-imidazolecarboxylate + L-Aspartate <=> ADP + Orthophosphate + 1-(5'-Phosphoribosyl)-5-amino-4-(N-succinocarboxamide)-imidazole (R04591, EC 6.3.2.6). Catalysed by phosphoribosylaminoimidazole-succinocarboxamide synthase: purC (ECH74115_3698).
9) 1-(5'-Phosphoribosyl)-5-amino-4-(N-succinocarboxamide)-imidazole <=> 1-(5'-Phosphoribosyl)-5-amino-4-imidazolecarboxamide. 1-(5'-Phosphoribosyl)-5-amino-4-(N-succinocarboxamide)-imidazole <=> Fumarate + 1-(5'-Phosphoribosyl)-5-amino-4-imidazolecarboxamide (R04559, EC 4.3.2.2). Catalysed by adenylosuccinate lyase: purB (ECH74115_1592).
10) 1-(5'-Phosphoribosyl)-5-amino-4-imidazolecarboxamide <=> 1-(5'-Phosphoribosyl)-5-formamido-4-imidazolecarboxamide. 10-Formyltetrahydrofolate + 1-(5'-Phosphoribosyl)-5-amino-4-imidazolecarboxamide <=> Tetrahydrofolate + 1-(5'-Phosphoribosyl)-5-formamido-4-imidazolecarboxamide (R04560, EC 2.1.2.3). Catalysed by phosphoribosylaminoimidazolecarboxamide formyltransferase / IMP cyclohydrolase: purH (ECH74115_5476).
11) 1-(5'-Phosphoribosyl)-5-formamido-4-imidazolecarboxamide <=> IMP. IMP + H2O <=> 1-(5'-Phosphoribosyl)-5-formamido-4-imidazolecarboxamide (R01127, EC 3.5.4.10). Catalysed by phosphoribosylaminoimidazolecarboxamide formyltransferase / IMP cyclohydrolase: purH.

## Pentose phosphate pathway (Pentose phosphate cycle) (module M00004, complete in this genome)
1) beta-D-Glucose 6-phosphate <=> D-Glucono-1,5-lactone 6-phosphate. beta-D-Glucose 6-phosphate + NADP+ <=> D-Glucono-1,5-lactone 6-phosphate + NADPH + H+ (R02736, EC 1.1.1.363, 1.1.1.49). Catalysed by glucose-6-phosphate 1-dehydrogenase: zwf (ECH74115_2587). Alternatively: beta-D-Glucose 6-phosphate + NAD+ <=> D-Glucono-1,5-lactone 6-phosphate + NADH + H+ (R10907, EC 1.1.1.363). Catalysed by glucose-6-phosphate 1-dehydrogenase: zwf.
2) D-Glucono-1,5-lactone 6-phosphate <=> 6-Phospho-D-gluconate. D-Glucono-1,5-lactone 6-phosphate + H2O <=> 6-Phospho-D-gluconate (R02035, EC 3.1.1.31). Catalysed by 6-phosphogluconolactonase: pgl (ECH74115_0870).
3) 6-Phospho-D-gluconate <=> D-Ribulose 5-phosphate. 6-Phospho-D-gluconate + NADP+ <=> D-Ribulose 5-phosphate + CO2 + NADPH + H+ (R01528, EC 1.1.1.44). Catalysed by 6-phosphogluconate dehydrogenase: gnd (ECH74115_2962). Alternatively: 6-Phospho-D-gluconate + NAD+ <=> D-Ribulose 5-phosphate + CO2 + NADH + H+ (R10221, EC 1.1.1.343). Catalysed by 6-phosphogluconate dehydrogenase: gnd.
4) D-Ribulose 5-phosphate <=> D-Xylulose 5-phosphate (R01529, EC 5.1.3.1). Catalysed by ribulose-phosphate 3-epimerase: rpe (ECH74115_4690).
5) From the product of step 3: D-Ribulose 5-phosphate <=> D-Ribose 5-phosphate. D-Ribose 5-phosphate <=> D-Ribulose 5-phosphate (R01056, EC 5.3.1.6). Catalysed by ribose 5-phosphate isomerase A: rpiA (ECH74115_4210).
6) D-Ribose 5-phosphate + D-Xylulose 5-phosphate <=> Sedoheptulose 7-phosphate + D-Glyceraldehyde 3-phosphate. Sedoheptulose 7-phosphate + D-Glyceraldehyde 3-phosphate <=> D-Ribose 5-phosphate + D-Xylulose 5-phosphate (R01641, EC 2.2.1.1). Catalysed by transketolase: tktB (ECH74115_3686), tktA (ECH74115_4237).
7) Sedoheptulose 7-phosphate + D-Glyceraldehyde 3-phosphate <=> D-Erythrose 4-phosphate + D-Fructose 6-phosphate (R08575, EC 2.2.1.2). Catalysed by transaldolase: tal2 (ECH74115_0009), tal1 (ECH74115_3685).
8) D-Erythrose 4-phosphate + D-Xylulose 5-phosphate <=> D-Fructose 6-phosphate + D-Glyceraldehyde 3-phosphate. D-Fructose 6-phosphate + D-Glyceraldehyde 3-phosphate <=> D-Erythrose 4-phosphate + D-Xylulose 5-phosphate (R01067, EC 2.2.1.1). Catalysed by transketolase: tktB, tktA.
9) D-Fructose 6-phosphate <=> alpha-D-Glucose 6-phosphate. alpha-D-Glucose 6-phosphate <=> D-Fructose 6-phosphate (R13199, EC 5.3.1.9). Catalysed by glucose-6-phosphate isomerase: pgi (ECH74115_5504).
10) alpha-D-Glucose 6-phosphate <=> beta-D-Glucose 6-phosphate (R02739, EC 5.1.3.15, 5.3.1.9). Catalysed by glucose-6-phosphate 1-epimerase: ECH74115_2504; glucose-6-phosphate isomerase: pgi.

## Valine/isoleucine biosynthesis, pyruvate => valine / 2-oxobutanoate => isoleucine (module M00019, complete in this genome)
1) Pyruvate <=> (S)-2-Acetolactate. (S)-2-Acetolactate + CO2 <=> 2 Pyruvate (R00226, EC 2.2.1.6). Catalysed by acetolactate synthase I/II/III large subunit: ilvI (ECH74115_0086), ilvB (ECH74115_5104), ilvG (ECH74115_5202); acetolactate synthase I/III small subunit: ilvH (ECH74115_0087), ilvN (ECH74115_5103); acetolactate synthase II small subunit: ilvM (ECH74115_5203).
2) (S)-2-Acetolactate <=> 3-Hydroxy-3-methyl-2-oxobutanoic acid (R05071, EC 1.1.1.86). Catalysed by ketol-acid reductoisomerase: ilvC (ECH74115_5208).
3) 3-Hydroxy-3-methyl-2-oxobutanoic acid => (R)-2,3-Dihydroxy-3-methylbutanoate. (R)-2,3-Dihydroxy-3-methylbutanoate + NADP+ <=> 3-Hydroxy-3-methyl-2-oxobutanoic acid + NADPH + H+ (R04440, EC 1.1.1.86). Catalysed by ketol-acid reductoisomerase: ilvC.
* Alternative to steps 2-3: (S)-2-Acetolactate => (R)-2,3-Dihydroxy-3-methylbutanoate. (R)-2,3-Dihydroxy-3-methylbutanoate + NADP+ <=> (S)-2-Acetolactate + NADPH + H+ (R04439, EC 1.1.1.86). Catalysed by ketol-acid reductoisomerase: ilvC.
4) (R)-2,3-Dihydroxy-3-methylbutanoate <=> 3-Methyl-2-oxobutanoic acid. (R)-2,3-Dihydroxy-3-methylbutanoate <=> 3-Methyl-2-oxobutanoic acid + H2O (R04441, EC 4.2.1.9). Catalysed by dihydroxy-acid dehydratase: ilvD (ECH74115_5205).
5) 3-Methyl-2-oxobutanoic acid <=> L-Valine. L-Valine + 2-Oxoglutarate <=> 3-Methyl-2-oxobutanoic acid + L-Glutamate (R01214, EC 2.6.1.42). Catalysed by branched-chain amino acid aminotransferase: ilvE (ECH74115_5204).
6) New starting compound: 2-Oxobutanoate <=> (S)-2-Aceto-2-hydroxybutanoate. Pyruvate + 2-Oxobutanoate <=> (S)-2-Aceto-2-hydroxybutanoate + CO2 (R08648, EC 2.2.1.6). Catalysed by acetolactate synthase I/II/III large subunit: ilvI, ilvB, ilvG; acetolactate synthase I/III small subunit: ilvH, ilvN; acetolactate synthase II small subunit: ilvM.
7) (S)-2-Aceto-2-hydroxybutanoate <=> (R)-3-Hydroxy-3-methyl-2-oxopentanoate (R05069, EC 1.1.1.86). Catalysed by ketol-acid reductoisomerase: ilvC.
8) (R)-3-Hydroxy-3-methyl-2-oxopentanoate => (R)-2,3-Dihydroxy-3-methylpentanoate. (R)-2,3-Dihydroxy-3-methylpentanoate + NADP+ <=> (R)-3-Hydroxy-3-methyl-2-oxopentanoate + NADPH + H+ (R05068, EC 1.1.1.86). Catalysed by ketol-acid reductoisomerase: ilvC.
9) (R)-2,3-Dihydroxy-3-methylpentanoate <=> (S)-3-Methyl-2-oxopentanoic acid. (R)-2,3-Dihydroxy-3-methylpentanoate <=> (S)-3-Methyl-2-oxopentanoic acid + H2O (R05070, EC 4.2.1.9). Catalysed by dihydroxy-acid dehydratase: ilvD.
10) (S)-3-Methyl-2-oxopentanoic acid <=> L-Isoleucine. L-Isoleucine + 2-Oxoglutarate <=> (S)-3-Methyl-2-oxopentanoic acid + L-Glutamate (R02199, EC 2.6.1.42). Catalysed by branched-chain amino acid aminotransferase: ilvE.

## Heme biosynthesis, plants and bacteria, glutamate => heme (module M00121, complete in this genome)
1) L-Glutamate <=> L-Glutamyl-tRNA(Glu). tRNA(Glu) + L-Glutamate + ATP <=> L-Glutamyl-tRNA(Glu) + Diphosphate + AMP (R05578, EC 6.1.1.17). Catalysed by glutamyl-tRNA synthetase: gltX (ECH74115_3632).
2) L-Glutamyl-tRNA(Glu) <=> (S)-4-Amino-5-oxopentanoate. L-Glutamyl-tRNA(Glu) + NADPH + H+ <=> (S)-4-Amino-5-oxopentanoate + tRNA(Glu) + NADP+ (R04109, EC 1.2.1.70). Catalysed by glutamyl-tRNA reductase: hemA (ECH74115_1691).
3) (S)-4-Amino-5-oxopentanoate <=> 5-Aminolevulinate. 5-Aminolevulinate <=> (S)-4-Amino-5-oxopentanoate (R02272, EC 5.4.3.8). Catalysed by glutamate-1-semialdehyde 2,1-aminomutase: hemL (ECH74115_0164).
4) 5-Aminolevulinate <=> Porphobilinogen. 2 5-Aminolevulinate <=> Porphobilinogen + 2 H2O (R00036, EC 4.2.1.24). Catalysed by porphobilinogen synthase: hemB (ECH74115_0444).
5) Porphobilinogen <=> Hydroxymethylbilane. 4 Porphobilinogen + H2O <=> Hydroxymethylbilane + 4 Ammonia (R00084, EC 2.5.1.61). Catalysed by hydroxymethylbilane synthase: hemC (ECH74115_5243).
6) Hydroxymethylbilane <=> Uroporphyrinogen III. Hydroxymethylbilane <=> Uroporphyrinogen III + H2O (R03165, EC 4.2.1.75). Catalysed by uroporphyrinogen-III synthase: hemD (ECH74115_5242).
7) Uroporphyrinogen III <=> Coproporphyrinogen III. Uroporphyrinogen III <=> Coproporphyrinogen III + 4 CO2 (R03197, EC 4.1.1.37). Catalysed by uroporphyrinogen decarboxylase: hemE (ECH74115_5466).
8) Coproporphyrinogen III <=> Protoporphyrinogen IX. Coproporphyrinogen III + Oxygen <=> Protoporphyrinogen IX + 2 CO2 + 2 H2O (R03220, EC 1.3.3.3). Catalysed by coproporphyrinogen III oxidase: hemF (ECH74115_3666). Alternatively: Coproporphyrinogen III + 2 S-Adenosyl-L-methionine <=> Protoporphyrinogen IX + 2 CO2 + 2 L-Methionine + 2 5'-Deoxyadenosine (R06895, EC 1.3.98.3). Catalysed by oxygen-independent coproporphyrinogen III oxidase: hemN (ECH74115_5313).
9) Protoporphyrinogen IX <=> Protoporphyrin. Protoporphyrinogen IX + 3 Quinone <=> Protoporphyrin + 3 Hydroquinone (R09489, EC 1.3.5.3). Catalysed by menaquinone-dependent protoporphyrinogen oxidase: hemG (ECH74115_5289).
10) Protoporphyrin <=> Heme. Protoporphyrin + Fe2+ <=> Heme + 2 H+ (R00310, EC 4.98.1.1). Catalysed by protoporphyrin/coproporphyrin ferrochelatase: hemH (ECH74115_0568).

## Histidine biosynthesis, PRPP => histidine (module M00026, complete in this genome)
1) 5-Phospho-alpha-D-ribose 1-diphosphate <=> 1-(5-Phospho-D-ribosyl)-ATP. 1-(5-Phospho-D-ribosyl)-ATP + Diphosphate <=> ATP + 5-Phospho-alpha-D-ribose 1-diphosphate (R01071, EC 2.4.2.17). Catalysed by ATP phosphoribosyltransferase: hisG (ECH74115_2952).
2) 1-(5-Phospho-D-ribosyl)-ATP <=> Phosphoribosyl-AMP. 1-(5-Phospho-D-ribosyl)-ATP + H2O <=> Phosphoribosyl-AMP + Diphosphate (R04035, EC 3.6.1.31). Catalysed by phosphoribosyl-AMP cyclohydrolase / phosphoribosyl-ATP pyrophosphohydrolase: hisIE (ECH74115_2959).
3) Phosphoribosyl-AMP <=> 5-(5-Phospho-D-ribosylaminoformimino)-1-(5-phosphoribosyl)-imidazole-4-carboxamide. Phosphoribosyl-AMP + H2O <=> 5-(5-Phospho-D-ribosylaminoformimino)-1-(5-phosphoribosyl)-imidazole-4-carboxamide (R04037, EC 3.5.4.19). Catalysed by phosphoribosyl-AMP cyclohydrolase / phosphoribosyl-ATP pyrophosphohydrolase: hisIE.
4) 5-(5-Phospho-D-ribosylaminoformimino)-1-(5-phosphoribosyl)-imidazole-4-carboxamide <=> N-(5'-Phospho-D-1'-ribulosylformimino)-5-amino-1-(5''-phospho-D-ribosyl)-4-imidazolecarboxamide (R04640, EC 5.3.1.16). Catalysed by phosphoribosylformimino-5-aminoimidazole carboxamide ribotide isomerase: hisA (ECH74115_2957).
5) N-(5'-Phospho-D-1'-ribulosylformimino)-5-amino-1-(5''-phospho-D-ribosyl)-4-imidazolecarboxamide <=> D-erythro-1-(Imidazol-4-yl)glycerol 3-phosphate. N-(5'-Phospho-D-1'-ribulosylformimino)-5-amino-1-(5''-phospho-D-ribosyl)-4-imidazolecarboxamide + L-Glutamine <=> D-erythro-1-(Imidazol-4-yl)glycerol 3-phosphate + 1-(5'-Phosphoribosyl)-5-amino-4-imidazolecarboxamide + L-Glutamate (R04558, EC 4.3.2.10). Catalysed by imidazole glycerol-phosphate synthase subunit HisF: hisF (ECH74115_2958); imidazole glycerol-phosphate synthase subunit HisH: hisH (ECH74115_2956).
6) D-erythro-1-(Imidazol-4-yl)glycerol 3-phosphate <=> 3-(Imidazol-4-yl)-2-oxopropyl phosphate. D-erythro-1-(Imidazol-4-yl)glycerol 3-phosphate <=> 3-(Imidazol-4-yl)-2-oxopropyl phosphate + H2O (R03457, EC 4.2.1.19). Catalysed by imidazoleglycerol-phosphate dehydratase / histidinol-phosphatase: hisB (ECH74115_2955).
7) 3-(Imidazol-4-yl)-2-oxopropyl phosphate <=> L-Histidinol phosphate. L-Histidinol phosphate + 2-Oxoglutarate <=> 3-(Imidazol-4-yl)-2-oxopropyl phosphate + L-Glutamate (R03243, EC 2.6.1.9). Catalysed by histidinol-phosphate aminotransferase: hisC (ECH74115_2954).
8) L-Histidinol phosphate <=> L-Histidinol. L-Histidinol phosphate + H2O <=> L-Histidinol + Orthophosphate (R03013, EC 3.1.3.15). Catalysed by imidazoleglycerol-phosphate dehydratase / histidinol-phosphatase: hisB.
9) L-Histidinol <=> L-Histidinal. L-Histidinol + NAD+ <=> L-Histidinal + NADH + H+ (R03012, EC 1.1.1.23). Catalysed by histidinol dehydrogenase: hisD (ECH74115_2953).
10) L-Histidinal <=> L-Histidine. L-Histidinal + H2O + NAD+ <=> L-Histidine + NADH + H+ (R01163, EC 1.1.1.23). Catalysed by histidinol dehydrogenase: hisD.

## KDO2-lipid A biosynthesis, Raetz pathway, LpxL-LpxM type (module M00060, complete in this genome)
1) UDP-N-acetyl-alpha-D-glucosamine <=> UDP-3-O-(3-hydroxytetradecanoyl)-N-acetylglucosamine. (3R)-3-Hydroxytetradecanoyl-[acyl-carrier protein] + UDP-N-acetyl-alpha-D-glucosamine <=> Acyl-carrier protein + UDP-3-O-(3-hydroxytetradecanoyl)-N-acetylglucosamine (R04567, EC 2.3.1.129). Catalysed by UDP-N-acetylglucosamine acyltransferase: lpxA (ECH74115_0191).
2) UDP-3-O-(3-hydroxytetradecanoyl)-N-acetylglucosamine <=> UDP-3-O-(3-hydroxytetradecanoyl)-D-glucosamine. UDP-3-O-(3-hydroxytetradecanoyl)-N-acetylglucosamine + H2O <=> UDP-3-O-(3-hydroxytetradecanoyl)-D-glucosamine + Acetate (R04587, EC 3.5.1.108). Catalysed by UDP-3-O-[3-hydroxymyristoyl] N-acetylglucosamine deacetylase: lpxC (ECH74115_0104).
3) UDP-3-O-(3-hydroxytetradecanoyl)-D-glucosamine <=> UDP-2,3-bis(3-hydroxytetradecanoyl)glucosamine. UDP-3-O-(3-hydroxytetradecanoyl)-D-glucosamine + (3R)-3-Hydroxytetradecanoyl-[acyl-carrier protein] <=> UDP-2,3-bis(3-hydroxytetradecanoyl)glucosamine + Acyl-carrier protein (R04550, EC 2.3.1.191). Catalysed by UDP-3-O-[3-hydroxymyristoyl] glucosamine N-acyltransferase: lpxD (ECH74115_0189).
4) UDP-2,3-bis(3-hydroxytetradecanoyl)glucosamine <=> Lipid X. UDP-2,3-bis(3-hydroxytetradecanoyl)glucosamine + H2O <=> UMP + Lipid X (R04549, EC 3.6.1.54). Catalysed by UDP-2,3-diacylglucosamine hydrolase: lpxH (ECH74115_0625).
5) UDP-2,3-bis(3-hydroxytetradecanoyl)glucosamine + Lipid X <=> Lipid A disaccharide. UDP-2,3-bis(3-hydroxytetradecanoyl)glucosamine + Lipid X <=> UDP + Lipid A disaccharide (R04606, EC 2.4.1.182). Catalysed by lipid-A-disaccharide synthase: lpxB (ECH74115_0192).
6) Lipid A disaccharide <=> 2,3,2'3'-Tetrakis(3-hydroxytetradecanoyl)-D-glucosaminyl-1,6-beta-D-glucosamine 1,4'-bisphosphate. ATP + Lipid A disaccharide <=> ADP + 2,3,2'3'-Tetrakis(3-hydroxytetradecanoyl)-D-glucosaminyl-1,6-beta-D-glucosamine 1,4'-bisphosphate (R04657, EC 2.7.1.130). Catalysed by tetraacyldisaccharide 4'-kinase: lpxK (ECH74115_1076).
7) 2,3,2'3'-Tetrakis(3-hydroxytetradecanoyl)-D-glucosaminyl-1,6-beta-D-glucosamine 1,4'-bisphosphate <=> 3-Deoxy-D-manno-octulosonyl-lipid IV(A). 2,3,2'3'-Tetrakis(3-hydroxytetradecanoyl)-D-glucosaminyl-1,6-beta-D-glucosamine 1,4'-bisphosphate + CMP-3-deoxy-D-manno-octulosonate <=> 3-Deoxy-D-manno-octulosonyl-lipid IV(A) + CMP (R04658, EC 2.4.99.12). Catalysed by 3-deoxy-D-manno-octulosonic-acid transferase: waaA (ECH74115_5003).
8) 3-Deoxy-D-manno-octulosonyl-lipid IV(A) <=> KDO2-lipid IVA. 3-Deoxy-D-manno-octulosonyl-lipid IV(A) + CMP-3-deoxy-D-manno-octulosonate <=> KDO2-lipid IVA + CMP (R05074, EC 2.4.99.13). Catalysed by 3-deoxy-D-manno-octulosonic-acid transferase: waaA.
9) KDO2-lipid IVA <=> Lauroyl-KDO2-lipid IV(A). Dodecanoyl-[acyl-carrier protein] + KDO2-lipid IVA <=> Lauroyl-KDO2-lipid IV(A) + Acyl-carrier protein (R05146, EC 2.3.1.241). Catalysed by Kdo2-lipid IVA lauroyltransferase/acyltransferase: lpxL (ECH74115_1433).
10) Lauroyl-KDO2-lipid IV(A) <=> KDO2-lipid A. Tetradecanoyl-[acp] + Lauroyl-KDO2-lipid IV(A) <=> KDO2-lipid A + Acyl-carrier protein (R05075, EC 2.3.1.243). Catalysed by lauroyl-Kdo2-lipid IVA myristoyltransferase: msbB (ECH74115_2591), msbB (ECH74115_B0114).

## Glycolysis (Embden-Meyerhof pathway), glucose => pyruvate (module M00001, complete in this genome)
1) alpha-D-Glucose <=> alpha-D-Glucose 6-phosphate. ATP + alpha-D-Glucose <=> ADP + alpha-D-Glucose 6-phosphate (R01786, EC 2.7.1.2). Catalysed by glucokinase: glk (ECH74115_3620).
2) alpha-D-Glucose 6-phosphate <=> D-Fructose 6-phosphate. Reaction R13199 (pgi), as in step 9 of module M00004.
3) D-Fructose 6-phosphate <=> D-Fructose 1,6-bisphosphate. ATP + D-Fructose 6-phosphate <=> ADP + D-Fructose 1,6-bisphosphate (R00756, EC 2.7.1.11). Catalysed by 6-phosphofructokinase 1: pfkA (ECH74115_5370); 6-phosphofructokinase 2: pfkB (ECH74115_2441).
4) D-Fructose 1,6-bisphosphate <=> Glycerone phosphate + D-Glyceraldehyde 3-phosphate (R01068, EC 4.1.2.13). Catalysed by fructose-bisphosphate aldolase, class II: fbaA (ECH74115_4222), ECH74115_5597; fructose-bisphosphate aldolase, class I: fbaB (ECH74115_3076).
5) Glycerone phosphate <=> D-Glyceraldehyde 3-phosphate. D-Glyceraldehyde 3-phosphate <=> Glycerone phosphate (R01015, EC 5.3.1.1). Catalysed by triosephosphate isomerase (TIM): tpiA (ECH74115_5374).
6) D-Glyceraldehyde 3-phosphate <=> 3-Phospho-D-glyceroyl phosphate. D-Glyceraldehyde 3-phosphate + Orthophosphate + NAD+ <=> 3-Phospho-D-glyceroyl phosphate + NADH + H+ (R01061, EC 1.2.1.12). Catalysed by glyceraldehyde 3-phosphate dehydrogenase (phosphorylating): gapC (ECH74115_2022), gapA (ECH74115_2503).
7) 3-Phospho-D-glyceroyl phosphate <=> 3-Phospho-D-glycerate. ATP + 3-Phospho-D-glycerate <=> ADP + 3-Phospho-D-glyceroyl phosphate (R01512, EC 2.7.2.3). Catalysed by phosphoglycerate kinase: pgk (ECH74115_4223).
8) 3-Phospho-D-glycerate <=> 2-Phospho-D-glycerate. 2-Phospho-D-glycerate <=> 3-Phospho-D-glycerate (R01518, EC 5.4.2.11, 5.4.2.12). Catalysed by 2,3-bisphosphoglycerate-dependent phosphoglycerate mutase: gpmA (ECH74115_0857); 2,3-bisphosphoglycerate-independent phosphoglycerate mutase: gpmI (ECH74115_4985); 2,3-bisphosphoglycerate-dependent phosphoglycerate mutase: ECH74115_5911.
9) 2-Phospho-D-glycerate <=> Phosphoenolpyruvate. 2-Phospho-D-glycerate <=> Phosphoenolpyruvate + H2O (R00658, EC 4.2.1.11). Catalysed by enolase 1/2/3: eno (ECH74115_4039).
10) Phosphoenolpyruvate <=> Pyruvate. ATP + Pyruvate <=> ADP + Phosphoenolpyruvate (R00200, EC 2.7.1.40). Catalysed by pyruvate kinase: pykF (ECH74115_2390), pykA (ECH74115_2590).

## Lysine biosynthesis, succinyl-DAP pathway, aspartate => lysine (module M00016, complete in this genome)
1) L-Aspartate <=> 4-Phospho-L-aspartate. ATP + L-Aspartate <=> ADP + 4-Phospho-L-aspartate (R00480, EC 2.7.2.4). Catalysed by aspartate kinase: lysC (ECH74115_5502); bifunctional aspartokinase / homoserine dehydrogenase 1: thrA (ECH74115_0003); bifunctional aspartokinase / homoserine dehydrogenase 2: metL (ECH74115_5400).
2) 4-Phospho-L-aspartate <=> L-Aspartate 4-semialdehyde. L-Aspartate 4-semialdehyde + Orthophosphate + NADP+ <=> 4-Phospho-L-aspartate + NADPH + H+ (R02291, EC 1.2.1.11). Catalysed by aspartate-semialdehyde dehydrogenase: asd (ECH74115_4745).
3) L-Aspartate 4-semialdehyde <=> (2S,4S)-4-Hydroxy-2,3,4,5-tetrahydrodipicolinate. L-Aspartate 4-semialdehyde + Pyruvate <=> (2S,4S)-4-Hydroxy-2,3,4,5-tetrahydrodipicolinate + H2O (R10147, EC 4.3.3.7). Catalysed by 4-hydroxy-tetrahydrodipicolinate synthase: dapA (ECH74115_3700).
4) (2S,4S)-4-Hydroxy-2,3,4,5-tetrahydrodipicolinate <=> 2,3,4,5-Tetrahydrodipicolinate. 2,3,4,5-Tetrahydrodipicolinate + NAD+ + H2O <=> (2S,4S)-4-Hydroxy-2,3,4,5-tetrahydrodipicolinate + NADH + H+ (R04198, EC 1.17.1.8). Catalysed by 4-hydroxy-tetrahydrodipicolinate reductase: dapB (ECH74115_0033). Alternatively: 2,3,4,5-Tetrahydrodipicolinate + NADP+ + H2O <=> (2S,4S)-4-Hydroxy-2,3,4,5-tetrahydrodipicolinate + NADPH + H+ (R04199, EC 1.17.1.8). Catalysed by 4-hydroxy-tetrahydrodipicolinate reductase: dapB.
5) 2,3,4,5-Tetrahydrodipicolinate <=> N-Succinyl-2-L-amino-6-oxoheptanedioate. Succinyl-CoA + 2,3,4,5-Tetrahydrodipicolinate + H2O <=> CoA + N-Succinyl-2-L-amino-6-oxoheptanedioate (R04365, EC 2.3.1.117). Catalysed by 2,3,4,5-tetrahydropyridine-2,6-dicarboxylate N-succinyltransferase: dapD (ECH74115_0174).
6) N-Succinyl-2-L-amino-6-oxoheptanedioate <=> N-Succinyl-LL-2,6-diaminoheptanedioate. N-Succinyl-LL-2,6-diaminoheptanedioate + 2-Oxoglutarate <=> N-Succinyl-2-L-amino-6-oxoheptanedioate + L-Glutamate (R04475, EC 2.6.1.17). Catalysed by acetylornithine/N-succinyldiaminopimelate aminotransferase: argD (ECH74115_4669).
7) N-Succinyl-LL-2,6-diaminoheptanedioate <=> LL-2,6-Diaminoheptanedioate. N-Succinyl-LL-2,6-diaminoheptanedioate + H2O <=> Succinate + LL-2,6-Diaminoheptanedioate (R02734, EC 3.5.1.18). Catalysed by succinyl-diaminopimelate desuccinylase: dapE (ECH74115_3693).
8) LL-2,6-Diaminoheptanedioate <=> meso-2,6-Diaminoheptanedioate (R02735, EC 5.1.1.7). Catalysed by diaminopimelate epimerase: dapF (ECH74115_5248).
9) meso-2,6-Diaminoheptanedioate <=> L-Lysine. meso-2,6-Diaminoheptanedioate <=> L-Lysine + CO2 (R00451, EC 4.1.1.20). Catalysed by diaminopimelate decarboxylase: lysA (ECH74115_4107).

## Methionine biosynthesis, aspartate => homoserine => methionine (module M00017, complete in this genome)
1) L-Aspartate <=> 4-Phospho-L-aspartate. Reaction R00480 (lysC, thrA, metL), as in step 1 of module M00016.
2) 4-Phospho-L-aspartate <=> L-Aspartate 4-semialdehyde. Reaction R02291 (asd), as in step 2 of module M00016.
3) L-Aspartate 4-semialdehyde <=> L-Homoserine. L-Homoserine + NAD+ <=> L-Aspartate 4-semialdehyde + NADH + H+ (R01773, EC 1.1.1.3). Catalysed by bifunctional aspartokinase / homoserine dehydrogenase 1: thrA; bifunctional aspartokinase / homoserine dehydrogenase 2: metL. Alternatively: L-Homoserine + NADP+ <=> L-Aspartate 4-semialdehyde + NADPH + H+ (R01775, EC 1.1.1.3). Catalysed by bifunctional aspartokinase / homoserine dehydrogenase 1: thrA; bifunctional aspartokinase / homoserine dehydrogenase 2: metL.
4) L-Homoserine <=> O-Succinyl-L-homoserine. Succinyl-CoA + L-Homoserine <=> CoA + O-Succinyl-L-homoserine (R01777, EC 2.3.1.46). Catalysed by homoserine O-succinyltransferase/O-acetyltransferase: metA (ECH74115_5483).
5) O-Succinyl-L-homoserine <=> L-Cystathionine. O-Succinyl-L-homoserine + L-Cysteine <=> L-Cystathionine + Succinate (R03260, EC 2.5.1.48). Catalysed by cystathionine gamma-synthase: metB (ECH74115_5399).
6) From the product of step 3: L-Homoserine <=> O-Phospho-L-homoserine. ATP + L-Homoserine <=> ADP + O-Phospho-L-homoserine (R01771, EC 2.7.1.39). Catalysed by homoserine kinase: thrB (ECH74115_0004).
7) O-Phospho-L-homoserine <=> L-Cystathionine. Reaction R13363. No gene is listed for this step.
8) L-Cystathionine <=> L-Homocysteine. L-Cystathionine + H2O <=> L-Homocysteine + Ammonia + Pyruvate (R01286, EC 4.4.1.13). Catalysed by cysteine-S-conjugate beta-lyase: metC (ECH74115_4318); cysteine-S-conjugate beta-lyase: malY (ECH74115_2334).
9) L-Homocysteine <=> L-Methionine. 5-Methyltetrahydrofolate + L-Homocysteine <=> Tetrahydrofolate + L-Methionine (R00946, EC 2.1.1.13). Catalysed by 5-methyltetrahydrofolate--homocysteine methyltransferase: metH (ECH74115_5489). Alternatively: 5-Methyltetrahydropteroyltri-L-glutamate + L-Homocysteine <=> Tetrahydropteroyltri-L-glutamate + L-Methionine (R04405, EC 2.1.1.14). Catalysed by 5-methyltetrahydropteroyltriglutamate--homocysteine methyltransferase: metE (ECH74115_5270).

## Pimeloyl-ACP biosynthesis, BioC-BioH pathway, malonyl-ACP => pimeloyl-ACP (module M00572, complete in this genome)
1) Malonyl-[acyl-carrier protein] <=> Malonyl-[acp] methyl ester. S-Adenosyl-L-methionine + Malonyl-[acyl-carrier protein] <=> S-Adenosyl-L-homocysteine + Malonyl-[acp] methyl ester (R09543, EC 2.1.1.197). Catalysed by malonyl-CoA O-methyltransferase: bioC (ECH74115_0925).
2) Malonyl-[acp] methyl ester <=> 3-Ketoglutaryl-[acp] methyl ester. Malonyl-[acp] methyl ester + Malonyl-[acyl-carrier protein] <=> 3-Ketoglutaryl-[acp] methyl ester + CO2 + Acyl-carrier protein (R10115, EC 2.3.1.179, 2.3.1.41). Catalysed by 3-oxoacyl-[acyl-carrier-protein] synthase I: fabB, ECH74115_4811; 3-oxoacyl-[acyl-carrier-protein] synthase II: fabF, ECH74115_4814.
3) 3-Ketoglutaryl-[acp] methyl ester <=> 3-Hydroxyglutaryl-[acp] methyl ester. 3-Ketoglutaryl-[acp] methyl ester + NADPH + H+ <=> 3-Hydroxyglutaryl-[acp] methyl ester + NADP+ (R10116, EC 1.1.1.100). Catalysed by 3-oxoacyl-[acyl-carrier protein] reductase: fabG, ECH74115_4813.
4) 3-Hydroxyglutaryl-[acp] methyl ester <=> Enoylglutaryl-[acp] methyl ester. 3-Hydroxyglutaryl-[acp] methyl ester <=> Enoylglutaryl-[acp] methyl ester + H2O (R10117, EC 4.2.1.59). Catalysed by 3-hydroxyacyl-[acyl-carrier-protein] dehydratase: fabZ.
5) Enoylglutaryl-[acp] methyl ester <=> Glutaryl-[acp] methyl ester. Enoylglutaryl-[acp] methyl ester + NADPH + H+ <=> Glutaryl-[acp] methyl ester + NADP+ (R10118, EC 1.3.1.10). Catalysed by enoyl-[acyl-carrier protein] reductase I: fabI.
6) Glutaryl-[acp] methyl ester <=> 3-Ketopimeloyl-[acp] methyl ester. Glutaryl-[acp] methyl ester + Malonyl-[acyl-carrier protein] <=> 3-Ketopimeloyl-[acp] methyl ester + CO2 + Acyl-carrier protein (R10119, EC 2.3.1.179, 2.3.1.41). Catalysed by 3-oxoacyl-[acyl-carrier-protein] synthase I: fabB, ECH74115_4811; 3-oxoacyl-[acyl-carrier-protein] synthase II: fabF, ECH74115_4814.
7) 3-Ketopimeloyl-[acp] methyl ester <=> 3-Hydroxypimeloyl-[acp] methyl ester. 3-Ketopimeloyl-[acp] methyl ester + NADPH + H+ <=> 3-Hydroxypimeloyl-[acp] methyl ester + NADP+ (R10120, EC 1.1.1.100). Catalysed by 3-oxoacyl-[acyl-carrier protein] reductase: fabG, ECH74115_4813.
8) 3-Hydroxypimeloyl-[acp] methyl ester <=> Enoylpimeloyl-[acp] methyl ester. 3-Hydroxypimeloyl-[acp] methyl ester <=> Enoylpimeloyl-[acp] methyl ester + H2O (R10121, EC 4.2.1.59). Catalysed by 3-hydroxyacyl-[acyl-carrier-protein] dehydratase: fabZ.
9) Enoylpimeloyl-[acp] methyl ester <=> Pimeloyl-[acyl-carrier protein] methyl ester. Enoylpimeloyl-[acp] methyl ester + NADPH + H+ <=> Pimeloyl-[acyl-carrier protein] methyl ester + NADP+ (R10122, EC 1.3.1.10). Catalysed by enoyl-[acyl-carrier protein] reductase I: fabI.
10) Pimeloyl-[acyl-carrier protein] methyl ester <=> Pimeloyl-[acyl-carrier protein]. Pimeloyl-[acyl-carrier protein] methyl ester + H2O <=> Pimeloyl-[acyl-carrier protein] + Methanol (R09725, EC 3.1.1.85). Catalysed by pimeloyl-[acyl-carrier protein] methyl ester esterase: ECH74115_4719.

## Riboflavin biosynthesis, plants and bacteria, GTP => riboflavin/FMN/FAD (module M00125, complete in this genome)
1) GTP <=> 2,5-Diamino-6-(5-phospho-D-ribosylamino)pyrimidin-4(3H)-one. GTP + 4 H2O <=> Formate + 2,5-Diamino-6-(5-phospho-D-ribosylamino)pyrimidin-4(3H)-one + 2 Orthophosphate (R00425, EC 3.5.4.25). Catalysed by GTP cyclohydrolase II: ribA (ECH74115_1911).
2) 2,5-Diamino-6-(5-phospho-D-ribosylamino)pyrimidin-4(3H)-one <=> 5-Amino-6-(5'-phosphoribosylamino)uracil. 2,5-Diamino-6-(5-phospho-D-ribosylamino)pyrimidin-4(3H)-one + H2O <=> 5-Amino-6-(5'-phosphoribosylamino)uracil + Ammonia (R03459, EC 3.5.4.26). Catalysed by diaminohydroxyphosphoribosylaminopyrimidine deaminase / 5-amino-6-(5-phosphoribosylamino)uracil reductase: ribD (ECH74115_0496).
3) 5-Amino-6-(5'-phosphoribosylamino)uracil <=> 5-Amino-6-(5'-phospho-D-ribitylamino)uracil. 5-Amino-6-(5'-phospho-D-ribitylamino)uracil + NADP+ <=> 5-Amino-6-(5'-phosphoribosylamino)uracil + NADPH + H+ (R03458, EC 1.1.1.193). Catalysed by diaminohydroxyphosphoribosylaminopyrimidine deaminase / 5-amino-6-(5-phosphoribosylamino)uracil reductase: ribD.
4) 5-Amino-6-(5'-phospho-D-ribitylamino)uracil <=> 5-Amino-6-(1-D-ribitylamino)uracil. 5-Amino-6-(5'-phospho-D-ribitylamino)uracil + H2O <=> 5-Amino-6-(1-D-ribitylamino)uracil + Orthophosphate (R07280, EC 3.1.3.104). Catalysed by FMN hydrolase / 5-amino-6-(5-phospho-D-ribitylamino)uracil phosphatase: ybjI (ECH74115_0997); FMN hydrolase / 5-amino-6-(5-phospho-D-ribitylamino)uracil phosphatase: ECH74115_5251.
5) New starting compound: D-Ribulose 5-phosphate <=> L-3,4-Dihydroxybutan-2-one 4-phosphate. D-Ribulose 5-phosphate <=> L-3,4-Dihydroxybutan-2-one 4-phosphate + Formate (R07281, EC 4.1.99.12). Catalysed by 3,4-dihydroxy 2-butanone 4-phosphate synthase: ribB (ECH74115_4355).
6) 5-Amino-6-(1-D-ribitylamino)uracil + L-3,4-Dihydroxybutan-2-one 4-phosphate <=> 6,7-Dimethyl-8-(D-ribityl)lumazine. 5-Amino-6-(1-D-ribitylamino)uracil + L-3,4-Dihydroxybutan-2-one 4-phosphate <=> 6,7-Dimethyl-8-(D-ribityl)lumazine + 2 H2O + Orthophosphate (R04457, EC 2.5.1.78). Catalysed by 6,7-dimethyl-8-ribityllumazine synthase: ribH (ECH74115_0497).
7) 6,7-Dimethyl-8-(D-ribityl)lumazine <=> Riboflavin. 2 6,7-Dimethyl-8-(D-ribityl)lumazine <=> Riboflavin + 5-Amino-6-(1-D-ribitylamino)uracil (R00066, EC 2.5.1.9). Catalysed by riboflavin synthase: ribE (ECH74115_2375).
8) Riboflavin <=> FMN. ATP + Riboflavin <=> ADP + FMN (R00549, EC 2.7.1.26). Catalysed by riboflavin kinase / FMN adenylyltransferase: ribF (ECH74115_0027).
